One subsystem of AGORA 1.03 Haemophilus haemolyticus M19501, a genome-scale metabolic model of Haemophilus haemolyticus M19501: 5 reactions and 5 genes.

1. 2-dehydro-3-deoxy-6-phosphogalactonate aldolase, EC 4.1.2.21, 4.1.2.55
   2-Dehydro-3-deoxy-D-galactonate 6-phosphate ⇌ Glyceraldehyde 3-phosphate + pyruvate  (cytosol)
   Genes: g.23309.CDS.1406

2. Galactokinase
   ATP + D-Galactose → ADP + (2R,3R,4S,5R,6R)-3,4,5-trihydroxy-6-(hydroxymethyl)oxan-2-yl phosphate + proton  (cytosol)
   Genes: g.23309.CDS.250

3. Galactose-1-Phosphate Uridylyltransferase, EC 2.7.7.10, 2.7.7.64
   (2R,3R,4S,5R,6R)-3,4,5-trihydroxy-6-(hydroxymethyl)oxan-2-yl phosphate + proton + UTP ⇌ Diphosphate + UDP-D-galactose(2-)  (cytosol)
   Genes: g.23309.CDS.967

4. UDPglucose 4-Epimerase, EC 5.1.3.2
   UDPglucose ⇌ UDP-D-galactose(2-)  (cytosol)
   Genes: g.23309.CDS.289

5. UTP-Glucose-1-Phosphate Uridylyltransferase
   D-Glucose 1-phosphate + proton + UTP ⇌ Diphosphate + UDPglucose  (cytosol)
   Genes: g.23309.CDS.1040

Subsystem: Galactose metabolism